AGORA2 Escherichia coli KTE2: Glyoxylate and dicarboxylate metabolism
Organism: Escherichia coli KTE2
18 reactions and 40 genes.

- 2-Hydroxy-3-oxoadipate + CO2 <=> 2-Oxoglutarate + glyoxylate + H+ in the cytosol. 2-Hydroxy-3-oxoadipate glyoxylate-lyase (carboxylating), encoded by WCA_RS05225.
- 2 glyoxylate + H+ => 2-Hydroxy-3-oxopropanoate + CO2 in the cytosol. glyoxalate carboligase (EC 4.1.1.47), encoded by WP_001309310.1 or WCA_RS15055.
- 3-hydroxypyruvate <=> 2-Hydroxy-3-oxopropanoate in the cytosol. hydroxypyruvate isomerase (EC 5.3.1.22), encoded by WCA_RS15050 or WP_000943556.1.
- 2-Hydroxy-3-oxopropanoate + H+ + NADH => D-glycerate + NAD+ in the cytosol. tartronate semialdehyde reductase irreversible, encoded by (WP_001513468.1 or WCA_RS15045 or WP_000765839.1 or WCA_RS00720) or (WCA_RS00720 or WP_000765839.1 or WCA_RS15045 or WP_001513468.1).
- ATP + D-glycerate => D-Glycerate 2-phosphate + ADP + H+ in the cytosol. Glycerate Kinase (EC 2.7.1.165, 2.7.1.31), encoded by WP_001302086.1 or WCA_RS08530 or WCA_RS04560.
- 2-Hydroxy-3-oxopropanoate + H+ + NADPH <=> D-glycerate + NADP+ in the cytosol. tartronate semialdehyde reductase, NADP (EC 1.1.1.60), encoded by (WP_000765839.1 or WCA_RS00720 or WCA_RS15045 or WP_001513468.1) or (WCA_RS00720 or WP_000765839.1 or WP_001513468.1 or WCA_RS15045).
- glyoxylate + H2O + NAD+ => 2 H+ + NADH + oxalate(2-) in the cytosol. Glyoxylate Oxidase, encoded by WP_001065562.1 or WP_001309845.1 or WP_001075682.1 or WP_000153502.1 or WP_000115926.1.
- CoA + H+ + L-malate <=> Acetyl-CoA + glyoxylate + H2O in the cytosol. Glyoxylate synthase, reversible (EC 2.3.3.9), encoded by 1169324.3.189_44.peg.
- Formate + NAD+ => CO2 + NADH in the cytosol. Formate Dehydrogenase (EC 1.2.1.2), encoded by WCA_RS09440 or (WCA_RS09450 or WCA_RS09455) or WCA_RS09445 or WCA_RS09310 or (WCA_RS20485 or WCA_RS20480) or WCA_RS20495 or WCA_RS20490 or WCA_RS20475.
- Formamide <=> hydrogen cyanide + H2O in the cytosol. Formamide hydro-lyase, encoded by WP_001199390.1.
- glycolaldehyde + H2O + NAD+ => glycolate + 2 H+ + NADH in the cytosol. Glycolaldehyde Dehydrogenase (EC 1.2.1.21), encoded by WCA_RS09745.
- CO2 + glycolaldehyde => H+ + 3-hydroxypyruvate in the cytosol. Glycoaldehyde:CO2 ligase (EC 4.1.1.40), encoded by WP_000843779.1 or WCA_RS09275.
- H+ + (S)-lactaldehyde + NADH <=> (S)-propane-1,2-diol + NAD+ in the cytosol. lacaldehyde reductase (S-propane-1,2-diol forming) (EC 1.1.1.77), encoded by (WCA_RS02735 or WP_000013588.1) or (WP_000013588.1 or WCA_RS02735).
- 2-phosphonatoglycolate(3-) + H2O => glycolate + phosphate in the cytosol. Phosphoglycolate Phosphatase (EC 3.1.3.18), encoded by WCA_RS23325 or WP_001031720.1.
- H+ + L-tartrate => CO2 + D-glycerate in the cytosol. (R,R)-tartrate carboxy-lyase (D-glycerate-forming), irreversible, encoded by WCA_RS07720 and WCA_RS07720.
- L-tartrate => H2O + Oxaloacetate in the cytosol. L(+)-tartrate dehydratase (EC 4.2.1.32), encoded by WCA_RS01010 or WCA_RS01015.
- NAD+ + L-tartrate <=> H+ + NADH + Oxaloglycolate in the cytosol. tartrate dehydrogenase (EC 1.1.1.93), encoded by (WCA_RS07720 and WCA_RS07720) or (WP_000978516.1 or WCA_RS07720).
- NAD+ + meso-Tartrate <=> H+ + NADH + Oxaloglycolate in the cytosol. meso-Tartaric acid:NAD+ oxidoreductase (EC 1.1.1.93), encoded by (WCA_RS07720 and WCA_RS07720) or (WCA_RS07720 or WP_000978516.1).